Biosynthesis of cofactors - Mycolicibacterium grossiae (part 2 of 2)
KEGG pathway mgro01240
Organism: Mycolicibacterium grossiae (Prokaryotes > Bacteria > Actinomycetota > Mycolicibacterium)
Projected from a reference pathway through KEGG orthologs, so not all of it need apply to this organism.
Only part of this genome's gene assignments is listed here.

Tetrahydrofolate biosynthesis, mediated by ribA and trpF, GTP => THF (module M00840, partly present):
(2) 2,5-Diamino-6-(5-phospho-D-ribosylamino)pyrimidin-4(3H)-one => Dihydroneopterin phosphate. Reaction R11072.
(3) Dihydroneopterin phosphate => 7,8-Dihydroneopterin. Reaction R04621.
(4) 7,8-Dihydroneopterin => 6-(Hydroxymethyl)-7,8-dihydropterin. 7,8-Dihydroneopterin <=> Glycolaldehyde + 6-(Hydroxymethyl)-7,8-dihydropterin (R03504, EC 4.1.2.25). Catalysed by 7,8-dihydroneopterin aldolase/epimerase/oxygenase: folB (FZ046_03185).
(5) 6-(Hydroxymethyl)-7,8-dihydropterin => 6-Hydroxymethyl-7,8-dihydropterin diphosphate. ATP + 6-(Hydroxymethyl)-7,8-dihydropterin <=> AMP + 6-Hydroxymethyl-7,8-dihydropterin diphosphate (R03503, EC 2.7.6.3). Catalysed by 2-amino-4-hydroxy-6-hydroxymethyldihydropteridine diphosphokinase: folK (FZ046_03180).
(6) From the product of step 4: 6-(Hydroxymethyl)-7,8-dihydropterin => Dihydropteroate. 6-(Hydroxymethyl)-7,8-dihydropterin + 4-Aminobenzoate <=> Dihydropteroate + H2O (R03066, EC 2.5.1.15). Catalysed by dihydropteroate synthase: folP (FZ046_03190), folP (FZ046_25935).
(7) From the product of step 5: 6-Hydroxymethyl-7,8-dihydropterin diphosphate => Dihydropteroate. 6-Hydroxymethyl-7,8-dihydropterin diphosphate + 4-Aminobenzoate <=> Diphosphate + Dihydropteroate (R03067, EC 2.5.1.15). Catalysed by dihydropteroate synthase: folP.
(8) Dihydropteroate => Dihydrofolate. ATP + Dihydropteroate + L-Glutamate <=> ADP + Orthophosphate + Dihydrofolate (R02237, EC 6.3.2.12, 6.3.2.17). Catalysed by dihydrofolate synthase / folylpolyglutamate synthase: FZ046_23460.
(9) Dihydrofolate <=> Tetrahydrofolate. Tetrahydrofolate + NAD+ <=> Dihydrofolate + NADH + H+ (R00936, EC 1.5.1.3). Catalysed by dihydrofolate reductase: FZ046_16770. Alternatively: Tetrahydrofolate + NADP+ <=> Dihydrofolate + NADPH + H+ (R00939, EC 1.5.1.3). Catalysed by dihydrofolate reductase: FZ046_16770.

De novo pyrimidine biosynthesis, glutamine (+ PRPP) => UMP (module M00051, partly present):
(1) L-Glutamine => Carbamoyl phosphate. 2 ATP + L-Glutamine + HCO3- + H2O <=> 2 ADP + Orthophosphate + L-Glutamate + Carbamoyl phosphate (R00575, EC 6.3.5.5). Catalysed by carbamoyl-phosphate synthase large subunit: carB (FZ046_18110); carbamoyl-phosphate synthase small subunit: carA (FZ046_18105).
(2) Carbamoyl phosphate => N-Carbamoyl-L-aspartate. Carbamoyl phosphate + L-Aspartate <=> Orthophosphate + N-Carbamoyl-L-aspartate (R01397, EC 2.1.3.2). Catalysed by aspartate carbamoyltransferase catalytic subunit: FZ046_00965, FZ046_18090.
(3) N-Carbamoyl-L-aspartate => (S)-Dihydroorotate. (S)-Dihydroorotate + H2O <=> N-Carbamoyl-L-aspartate (R01993, EC 3.5.2.3). Catalysed by dihydroorotase: FZ046_18095.
(4) (S)-Dihydroorotate => Orotate. (S)-Dihydroorotate + Quinone <=> Orotate + Hydroquinone (R01868, EC 1.3.5.2). Catalysed by dihydroorotate dehydrogenase: FZ046_21920.
(5) Orotate + 5-Phospho-alpha-D-ribose 1-diphosphate => Orotidine 5'-phosphate. Orotidine 5'-phosphate + Diphosphate <=> Orotate + 5-Phospho-alpha-D-ribose 1-diphosphate (R01870, EC 2.4.2.10). Catalysed by orotate phosphoribosyltransferase: pyrE (FZ046_05010).
(6) Orotidine 5'-phosphate => UMP. Orotidine 5'-phosphate <=> UMP + CO2 (R00965, EC 4.1.1.23). Catalysed by orotidine-5'-phosphate decarboxylase: pyrF (FZ046_18115).

Thiamine biosynthesis, prokaryotes, AIR (+ DXP/glycine) => TMP/TPP (module M00895, partly present):
(1) Sulfur-carrier protein => Adenylyl-[sulfur-carrier protein]. Reaction R07459.
(2) Adenylyl-[sulfur-carrier protein] => Thiocarboxy-[sulfur-carrier protein]. Reaction R07461.
(3) New starting compound: Glycine => Iminoglycine. Glycine + Oxygen <=> Iminoglycine + Hydrogen peroxide (R07463, EC 1.4.3.19). Catalysed by glycine oxidase: thiO (FZ046_09150).
(4) 1-Deoxy-D-xylulose 5-phosphate + Iminoglycine + Thiocarboxy-[sulfur-carrier protein] => 2-[(2R,5Z)-2-Carboxy-4-methylthiazol-5(2H)-ylidene]ethyl phosphate. 1-Deoxy-D-xylulose 5-phosphate + Iminoglycine + Thiocarboxy-[sulfur-carrier protein] <=> 2-[(2R,5Z)-2-Carboxy-4-methylthiazol-5(2H)-ylidene]ethyl phosphate + Sulfur-carrier protein + 2 H2O (R10247, EC 2.8.1.10). Catalysed by thiazole synthase: FZ046_09160.
(5) 2-[(2R,5Z)-2-Carboxy-4-methylthiazol-5(2H)-ylidene]ethyl phosphate => 2-(2-Carboxy-4-methylthiazol-5-yl)ethyl phosphate. Reaction R09977.
(6) New starting compound: Aminoimidazole ribotide => 4-Amino-2-methyl-5-(phosphooxymethyl)pyrimidine. Aminoimidazole ribotide + S-Adenosyl-L-methionine <=> 4-Amino-2-methyl-5-(phosphooxymethyl)pyrimidine + 5'-Deoxyadenosine + L-Methionine + Formate + CO (R03472, EC 4.1.99.17). Catalysed by phosphomethylpyrimidine synthase: thiC (FZ046_09235).
(7) 4-Amino-2-methyl-5-(phosphooxymethyl)pyrimidine => 4-Amino-5-hydroxymethyl-2-methylpyrimidine diphosphate. ATP + 4-Amino-2-methyl-5-(phosphooxymethyl)pyrimidine <=> ADP + 4-Amino-5-hydroxymethyl-2-methylpyrimidine diphosphate (R04509, EC 2.7.4.7). Catalysed by hydroxymethylpyrimidine/phosphomethylpyrimidine kinase: thiD (FZ046_09230), thiD (FZ046_21010).
(8) 4-Amino-5-hydroxymethyl-2-methylpyrimidine diphosphate + 2-(2-Carboxy-4-methylthiazol-5-yl)ethyl phosphate => Thiamin monophosphate. 4-Amino-5-hydroxymethyl-2-methylpyrimidine diphosphate + 2-(2-Carboxy-4-methylthiazol-5-yl)ethyl phosphate <=> Thiamin monophosphate + Diphosphate + CO2 (R10712, EC 2.5.1.3). Catalysed by thiamine-phosphate pyrophosphorylase: FZ046_09145.
(9) Thiamin monophosphate => Thiamin diphosphate. ATP + Thiamin monophosphate <=> ADP + Thiamin diphosphate (R00617, EC 2.7.4.16). Catalysed by thiamine-monophosphate kinase: FZ046_15840.

Pantothenate biosynthesis, valine/L-aspartate => pantothenate (module M00119, partly present):
(1) L-Valine <=> 3-Methyl-2-oxobutanoic acid. L-Valine + 2-Oxoglutarate <=> 3-Methyl-2-oxobutanoic acid + L-Glutamate (R01214, EC 2.6.1.42). Catalysed by branched-chain amino acid aminotransferase: FZ046_08400, FZ046_22325.
(2) 3-Methyl-2-oxobutanoic acid => 2-Dehydropantoate. 5,10-Methylenetetrahydrofolate + 3-Methyl-2-oxobutanoic acid + H2O <=> Tetrahydrofolate + 2-Dehydropantoate (R01226, EC 2.1.2.11). Catalysed by 3-methyl-2-oxobutanoate hydroxymethyltransferase: panB (FZ046_22440).
(3) 2-Dehydropantoate => (R)-Pantoate. Reaction R02472.
(4) New starting compound: L-Aspartate => beta-Alanine. L-Aspartate <=> beta-Alanine + CO2 (R00489, EC 4.1.1.11). Catalysed by aspartate 1-decarboxylase: FZ046_03155.
(5) (R)-Pantoate + beta-Alanine => Pantothenate. ATP + (R)-Pantoate + beta-Alanine <=> AMP + Diphosphate + Pantothenate (R02473, EC 6.3.2.1). Catalysed by pantoate--beta-alanine ligase: FZ046_03160.

Molybdenum cofactor biosynthesis, GTP => molybdenum cofactor (module M00880, partly present):
(1) GTP => (8S)-3',8-Cyclo-7,8-dihydroguanosine 5'-triphosphate. GTP + S-Adenosyl-L-methionine + Reduced acceptor <=> (8S)-3',8-Cyclo-7,8-dihydroguanosine 5'-triphosphate + 5'-Deoxyadenosine + L-Methionine + Acceptor (R09394, EC 4.1.99.22). Catalysed by GTP 3',8-cyclase: moaA (FZ046_01620).
(2) (8S)-3',8-Cyclo-7,8-dihydroguanosine 5'-triphosphate => Precursor Z. (8S)-3',8-Cyclo-7,8-dihydroguanosine 5'-triphosphate + H2O <=> Precursor Z + Diphosphate (R11372, EC 4.6.1.17). Catalysed by cyclic pyranopterin monophosphate synthase: moaC (FZ046_01645).
(3) Precursor Z => Molybdopterin. Precursor Z + 2 Thiocarboxy-[sulfur-carrier protein] <=> Molybdopterin + 2 Sulfur-carrier protein (R09395, EC 2.8.1.12). Catalysed by molybdopterin synthase catalytic subunit: FZ046_01635.
(4) Molybdopterin => Adenylated molybdopterin. Reaction R09726.
(5) Adenylated molybdopterin => Molybdoenzyme molybdenum cofactor. Adenylated molybdopterin + Molybdate <=> Molybdoenzyme molybdenum cofactor + AMP + H2O (R09735, EC 2.10.1.1). Catalysed by molybdopterin molybdotransferase: FZ046_00410, FZ046_09375.

C1-unit interconversion, prokaryotes (module M00140, partly present):
(1) Tetrahydrofolate => 5,10-Methylenetetrahydrofolate. 5,10-Methylenetetrahydrofolate + Glycine + H2O <=> Tetrahydrofolate + L-Serine (R00945, EC 2.1.2.1). Catalysed by glycine hydroxymethyltransferase: FZ046_26460.
(2) 5,10-Methylenetetrahydrofolate <=> 5,10-Methenyltetrahydrofolate. 5,10-Methylenetetrahydrofolate + NADP+ <=> 5,10-Methenyltetrahydrofolate + NADPH (R01220, EC 1.5.1.5). Catalysed by methylenetetrahydrofolate dehydrogenase (NADP+) / methenyltetrahydrofolate cyclohydrolase: FZ046_12110.
(3) 5,10-Methenyltetrahydrofolate <=> 10-Formyltetrahydrofolate. 5,10-Methenyltetrahydrofolate + H2O <=> 10-Formyltetrahydrofolate + H+ (R01655, EC 3.5.4.9). Catalysed by methylenetetrahydrofolate dehydrogenase (NADP+) / methenyltetrahydrofolate cyclohydrolase: FZ046_12110.
(4) 10-Formyltetrahydrofolate => Tetrahydrofolate. Reaction R00943.

Further reactions:
  Cobalt-sirohydrochlorin => Cobalt-factor III. Cobalt-sirohydrochlorin + S-Adenosyl-L-methionine <=> Cobalt-factor III + S-Adenosyl-L-homocysteine (R05808, EC 2.1.1.151). Catalysed by precorrin-2 C20-methyltransferase / precorrin-3B C17-methyltransferase: FZ046_21660.
  Cobalt-precorrin 4 => Cobalt-precorrin 5A. Cobalt-precorrin 4 + S-Adenosyl-L-methionine <=> Cobalt-precorrin 5A + S-Adenosyl-L-homocysteine (R05810, EC 2.1.1.271). Catalysed by precorrin-4/cobalt-precorrin-4 C11-methyltransferase: FZ046_14355.
  Cobalt-precorrin 6 => Cobalt-dihydro-precorrin 6. Cobalt-precorrin 6 + NADH + H+ <=> Cobalt-dihydro-precorrin 6 + NAD+ (R05812, EC 1.3.1.106). Catalysed by precorrin-6A/cobalt-precorrin-6A reductase: FZ046_14320.
  Cobalt-dihydro-precorrin 6 => Cobalt-precorrin 7. Cobalt-dihydro-precorrin 6 + S-Adenosyl-L-methionine <=> Cobalt-precorrin 7 + S-Adenosyl-L-homocysteine + CO2 (R07774, EC 2.1.1.196). Catalysed by precorrin-6B C5,15-methyltransferase / cobalt-precorrin-6B C5,C15-methyltransferase: cbiE.
  Cobalt-precorrin 7 => Cobalt-precorrin 8. Cobalt-precorrin 7 + S-Adenosyl-L-methionine <=> Cobalt-precorrin 8 + S-Adenosyl-L-homocysteine (R07775, EC 2.1.1.289). Catalysed by precorrin-6B C5,15-methyltransferase / cobalt-precorrin-6B C5,C15-methyltransferase: cbiE.
  Cobalt-precorrin 8 <=> Cobyrinate (R05814, EC 5.4.99.60). Catalysed by precorrin-8X/cobalt-precorrin-8 methylmutase: FZ046_21655.
  Cobyrinate => Cob(II)yrinate a,c diamide. Cobyrinate + 2 L-Glutamine + 2 ATP + 2 H2O <=> Cob(II)yrinate a,c diamide + 2 L-Glutamate + 2 ADP + 2 Orthophosphate (R05815, EC 6.3.5.11). Catalysed by cobyrinic acid a,c-diamide synthase: FZ046_14335.
  Malonyl-[acp] methyl ester => 3-Ketoglutaryl-[acp] methyl ester. Malonyl-[acp] methyl ester + Malonyl-[acyl-carrier protein] <=> 3-Ketoglutaryl-[acp] methyl ester + CO2 + Acyl-carrier protein (R10115, EC 2.3.1.179). Catalysed by 3-oxoacyl-[acyl-carrier-protein] synthase II: FZ046_06270.
  3-Ketoglutaryl-[acp] methyl ester => 3-Hydroxyglutaryl-[acp] methyl ester. 3-Ketoglutaryl-[acp] methyl ester + NADPH + H+ <=> 3-Hydroxyglutaryl-[acp] methyl ester + NADP+ (R10116, EC 1.1.1.100). Catalysed by 3-oxoacyl-[acyl-carrier protein] reductase: FZ046_02870, fabG (FZ046_04090), FZ046_06910, FZ046_07310, FZ046_08015, FZ046_08265, fabG (FZ046_15165), FZ046_24490.
  Glutaryl-[acp] methyl ester => 3-Ketopimeloyl-[acp] methyl ester. Glutaryl-[acp] methyl ester + Malonyl-[acyl-carrier protein] <=> 3-Ketopimeloyl-[acp] methyl ester + CO2 + Acyl-carrier protein (R10119, EC 2.3.1.179). Catalysed by 3-oxoacyl-[acyl-carrier-protein] synthase II: FZ046_06270.
  3-Ketopimeloyl-[acp] methyl ester => 3-Hydroxypimeloyl-[acp] methyl ester. 3-Ketopimeloyl-[acp] methyl ester + NADPH + H+ <=> 3-Hydroxypimeloyl-[acp] methyl ester + NADP+ (R10120, EC 1.1.1.100). Catalysed by 3-oxoacyl-[acyl-carrier protein] reductase: FZ046_02870, fabG, FZ046_06910, FZ046_07310, FZ046_08015, FZ046_08265, FZ046_24490.
  2-Methoxy-6-all-trans-polyprenyl-1,4-benzoquinol => 5-Methoxy-2-methyl-3-(all-trans-polyprenyl)benzene-1,4-diol. S-Adenosyl-L-methionine + 2-Methoxy-6-all-trans-polyprenyl-1,4-benzoquinol <=> S-Adenosyl-L-homocysteine + 5-Methoxy-2-methyl-3-(all-trans-polyprenyl)benzene-1,4-diol (R09737, EC 2.1.1.201). Catalysed by demethylmenaquinone methyltransferase / 2-methoxy-6-polyprenyl-1,4-benzoquinol methylase: FZ046_10220.
  D-Fructose 6-phosphate => D-Mannose 6-phosphate. D-Mannose 6-phosphate <=> D-Fructose 6-phosphate (R00772, EC 5.3.1.8). Catalysed by mannose-6-phosphate isomerase: manA (FZ046_13225).
  D-Mannose 1-phosphate => GDP-mannose. GTP + D-Mannose 1-phosphate <=> Diphosphate + GDP-mannose (R00885, EC 2.7.7.13). Catalysed by mannose-1-phosphate guanylyltransferase: FZ046_13175.
  D-Glucose 1-phosphate => UDP-glucose. UTP + D-Glucose 1-phosphate <=> Diphosphate + UDP-glucose (R00289, EC 2.7.7.9). Catalysed by UTP--glucose-1-phosphate uridylyltransferase: FZ046_00415.
  UDP-glucose => UDP-glucuronate. UDP-glucose + H2O + 2 NAD+ <=> UDP-glucuronate + 2 NADH + 2 H+ (R00286, EC 1.1.1.22). Catalysed by UDPglucose 6-dehydrogenase: FZ046_08710, FZ046_09935.
  2-Oxo-3-hydroxy-4-phosphobutanoate <=> O-Phospho-4-hydroxy-L-threonine. O-Phospho-4-hydroxy-L-threonine + 2-Oxoglutarate <=> 2-Oxo-3-hydroxy-4-phosphobutanoate + L-Glutamate (R05085, EC 2.6.1.52). Catalysed by phosphoserine aminotransferase: FZ046_01555.
  Pyridoxine phosphate => Pyridoxal phosphate. Pyridoxine phosphate + Oxygen <=> Hydrogen peroxide + Pyridoxal phosphate (R00278, EC 1.4.3.5). Catalysed by pyridoxamine 5'-phosphate oxidase: pdxH (FZ046_01520).
  (2S)-2-Phospholactate => (2S)-Lactyl-2-diphospho-5'-guanosine. (2S)-2-Phospholactate + GTP <=> (2S)-Lactyl-2-diphospho-5'-guanosine + Diphosphate (R09397, EC 2.7.7.68). Catalysed by 2-phospho-L-lactate/phosphoenolpyruvate guanylyltransferase: cofC (FZ046_15810).
  (2S)-Lactyl-2-diphospho-5'-guanosine + 7,8-Didemethyl-8-hydroxy-5-deazariboflavin => Coenzyme F420-0. 7,8-Didemethyl-8-hydroxy-5-deazariboflavin + (2S)-Lactyl-2-diphospho-5'-guanosine <=> Coenzyme F420-0 + GMP (R09398, EC 2.7.8.28). Catalysed by LPPG:FO 2-phospho-L-lactate transferase: FZ046_13190.
  3-Aminopropanal => beta-Alanine. 3-Aminopropanal + NAD+ + H2O <=> beta-Alanine + NADH + H+ (R00904, EC 1.2.1.3). Catalysed by aldehyde dehydrogenase (NAD+): FZ046_02225, FZ046_05590, FZ046_07960, FZ046_10785, FZ046_12870, FZ046_24185.
  8-Amino-7-(carboxyamino)nonanoate => Dethiobiotin. 8-Amino-7-(carboxyamino)nonanoate + ATP <=> Dethiobiotin + ADP + Orthophosphate (R12934, EC 6.3.3.3). Catalysed by dethiobiotin synthetase: bioD.
  L-Glutamate => gamma-L-Glutamyl-L-cysteine. ATP + L-Glutamate + L-Cysteine <=> ADP + Orthophosphate + gamma-L-Glutamyl-L-cysteine (R00894, EC 6.3.2.2). Catalysed by glutamate---cysteine ligase: egtA (FZ046_03800).
  D-Ribose 5-phosphate + D-Glyceraldehyde 3-phosphate + L-Glutamine => Pyridoxal phosphate. D-Ribose 5-phosphate + D-Glyceraldehyde 3-phosphate + L-Glutamine <=> Pyridoxal phosphate + L-Glutamate + 3 H2O + Orthophosphate (R10089, EC 4.3.3.6). Catalysed by pyridoxal 5'-phosphate synthase pdxS subunit: pdxS (FZ046_17685); pyridoxal 5'-phosphate synthase pdxT subunit: pdxT (FZ046_17695).
  Chorismate => 4-Amino-4-deoxychorismate. Chorismate + L-Glutamine <=> 4-Amino-4-deoxychorismate + L-Glutamate (R01716, EC 2.6.1.85). Catalysed by para-aminobenzoate synthetase component II: FZ046_06365; para-aminobenzoate synthetase component I: FZ046_00200.
  4-Amino-4-deoxychorismate => 4-Aminobenzoate. 4-Amino-4-deoxychorismate <=> 4-Aminobenzoate + Pyruvate (R05553, EC 4.1.3.38). Catalysed by 4-amino-4-deoxychorismate lyase: FZ046_02020.
  Phylloquinone => Phylloquinol. Phylloquinone + NADH + H+ <=> Phylloquinol + NAD+ (R03816, EC 1.6.5.2). Catalysed by NAD(P)H dehydrogenase (quinone): FZ046_07045.
  Heme => Heme O. Heme + H2O + trans,trans-Farnesyl diphosphate <=> Heme O + Diphosphate (R07411, EC 2.5.1.141). Catalysed by heme o synthase: FZ046_18350.
  Heme O => Heme A. Heme O + H2O + 2 Acceptor <=> Heme A + 2 Reduced acceptor (R07412, EC 1.17.99.9). Catalysed by heme a synthase: FZ046_18370.
  GTP => 7,8-Dihydroneopterin 3'-triphosphate. GTP + H2O <=> 7,8-Dihydroneopterin 3'-triphosphate + Formate (R00424, EC 3.5.4.16). Catalysed by GTP cyclohydrolase IA: folE (FZ046_03195).
  4-Methyl-5-(2-phosphooxyethyl)thiazole + 4-Amino-5-hydroxymethyl-2-methylpyrimidine diphosphate => Thiamin monophosphate. 4-Amino-5-hydroxymethyl-2-methylpyrimidine diphosphate + 4-Methyl-5-(2-phosphooxyethyl)thiazole <=> Diphosphate + Thiamin monophosphate (R03223, EC 2.5.1.3). Catalysed by thiamine-phosphate pyrophosphorylase: FZ046_09145.
  Menaquinone => Menaquinol. Menaquinone + H+ + NADH <=> Menaquinol + NAD+ (R02964, EC 1.6.5.2). Catalysed by NAD(P)H dehydrogenase (quinone): FZ046_07045.
  NAD+ => NADP+. ATP + NAD+ <=> ADP + NADP+ (R00104, EC 2.7.1.23). Catalysed by NAD+ kinase: FZ046_19430.
  Dihydrofolate <=> Folate. Dihydrofolate + NAD+ <=> Folate + NADH + H+ (R02235, EC 1.5.1.3). Catalysed by dihydrofolate reductase: FZ046_16770.
  Folate => Tetrahydrofolate. Tetrahydrofolate + 2 NAD+ <=> Folate + 2 NADH + 2 H+ (R00937, EC 1.5.1.3). Catalysed by dihydrofolate reductase: FZ046_16770.
  Tetrahydrofolate <=> THF-L-glutamate. ATP + Tetrahydrofolate + L-Glutamate <=> ADP + Orthophosphate + THF-L-glutamate (R00942, EC 6.3.2.17). Catalysed by dihydrofolate synthase / folylpolyglutamate synthase: FZ046_23460.
  Folate => Tetrahydrofolate. Tetrahydrofolate + 2 NADP+ <=> Folate + 2 NADPH + 2 H+ (R00940, EC 1.5.1.3). Catalysed by dihydrofolate reductase: FZ046_16770.
  Dihydrofolate <=> Folate. Dihydrofolate + NADP+ <=> Folate + NADPH + H+ (R02236, EC 1.5.1.3). Catalysed by dihydrofolate reductase: FZ046_16770.
  UDP-glucuronate <=> UDP-D-galacturonate (R01385, EC 5.1.3.6). Catalysed by UDP-glucuronate 4-epimerase: FZ046_24365.
  Thiamine => 5-(2-Hydroxyethyl)-4-methylthiazole + 4-Amino-5-hydroxymethyl-2-methylpyrimidine. Thiamine + H2O <=> 4-Amino-5-hydroxymethyl-2-methylpyrimidine + 5-(2-Hydroxyethyl)-4-methylthiazole + H+ (R02133, EC 3.5.99.2). Catalysed by thiaminase (transcriptional activator TenA): tenA (FZ046_20620).
  4-Amino-5-hydroxymethyl-2-methylpyrimidine => 4-Amino-2-methyl-5-(phosphooxymethyl)pyrimidine. ATP + 4-Amino-5-hydroxymethyl-2-methylpyrimidine <=> ADP + 4-Amino-2-methyl-5-(phosphooxymethyl)pyrimidine (R03471, EC 2.7.1.49). Catalysed by hydroxymethylpyrimidine/phosphomethylpyrimidine kinase: thiD.
  Enzyme N6-(dihydrolipoyl)lysine <=> Enzyme N6-(lipoyl)lysine. Enzyme N6-(dihydrolipoyl)lysine + NAD+ <=> Enzyme N6-(lipoyl)lysine + NADH + H+ (R07618, EC 1.8.1.4). Catalysed by dihydrolipoyl dehydrogenase: lpdA (FZ046_09495).
  L-Methionine => S-Adenosyl-L-methionine. Orthophosphate + Diphosphate + S-Adenosyl-L-methionine <=> ATP + L-Methionine + H2O (R00177, EC 2.5.1.6). Catalysed by S-adenosylmethionine synthetase: FZ046_18150.
  Nicotinamide => Nicotinate. Nicotinamide + H2O <=> Nicotinate + Ammonia (R01268, EC 3.5.1.19). Catalysed by nicotinamidase/pyrazinamidase: FZ046_04955.
  Nicotinate => Nicotinate D-ribonucleotide. Nicotinate D-ribonucleotide + Diphosphate + ADP + Orthophosphate <=> Nicotinate + 5-Phospho-alpha-D-ribose 1-diphosphate + ATP + H2O + H+ (R01724, EC 6.3.4.21). Catalysed by nicotinate phosphoribosyltransferase: FZ046_24940.
  Cob(I)alamin => Cobamide coenzyme. ATP + Cob(I)alamin <=> Triphosphate + Cobamide coenzyme (R01492, EC 2.5.1.17). Catalysed by cob(I)alamin adenosyltransferase: FZ046_25115.
  L-Cysteine => [Enzyme]-S-sulfanylcysteine. [Enzyme]-cysteine + L-Cysteine <=> [Enzyme]-S-sulfanylcysteine + L-Alanine (R07460, EC 2.8.1.7). Catalysed by cysteine desulfurase: FZ046_15590.
  Reduced FMN => Dimethylbenzimidazole. Reduced FMN + Oxygen <=> Dimethylbenzimidazole + D-Erythrose 4-phosphate + H2O (R09083, EC 1.13.11.79). Catalysed by 5,6-dimethylbenzimidazole synthase: bluB (FZ046_14350).
  7,8-Dihydrobiopterin => Tetrahydrobiopterin. Tetrahydrobiopterin + NADP+ <=> 7,8-Dihydrobiopterin + NADPH + H+ (R11765, EC 1.5.1.3). Catalysed by dihydrofolate reductase: FZ046_16770.
  THF-polyglutamate <=> THF-polyglutamate. ATP + THF-polyglutamate(n) + L-Glutamate <=> ADP + Orthophosphate + THF-polyglutamate(n+1) (R04241, EC 6.3.2.17). Catalysed by dihydrofolate synthase / folylpolyglutamate synthase: FZ046_23460.

Modules complete in this genome:
  Adenine ribonucleotide biosynthesis, IMP => ADP,ATP (M00049)
  Pyrimidine ribonucleotide biosynthesis, UMP => UDP/UTP,CDP/CTP (M00052)
  NAD biosynthesis, aspartate => quinolinate => NAD (M00115)
  Coenzyme A biosynthesis, pantothenate => CoA (M00120)
  Cobalamin biosynthesis, cobyrinate a,c-diamide => cobalamin (M00122)
  Biotin biosynthesis, pimeloyl-ACP/CoA => biotin (M00123)
  Siroheme biosynthesis, glutamyl-tRNA => siroheme (M00846)
  Lipoic acid biosynthesis, plants and bacteria, octanoyl-ACP => dihydrolipoyl-E2/H (M00881)
  Heme biosynthesis, bacteria, glutamyl-tRNA => coproporphyrin III => heme (M00926)
  Pyridoxal phosphate biosynthesis, R5P + glyceraldehyde-3P + glutamine => pyridoxal-P (M00916)
